Methionine Metabolism in an organism or community that the file does not name
Subsystem of SRR9221975.asm1 (Gibbons-Lab/2021_microbiome_course_data), a genome-scale metabolic model of an organism or community that the file does not name. It holds 17 reactions and 14 genes.
The model file names no subsystems; reactions are grouped by the subsystem or pathway that their identifiers have in BiGG, VMH, KEGG or MetaCyc, so a group may be only a fragment of its pathway.

1. Acireductone dioxygenase (ARD_1), EC 1.13.11.54
   1,2-Dihydroxy-5-(methylthio)pent-1-en-3-one + O2 → 4-Methylthio-2-oxobutanoate + Formate + H+  (cytosol)
   Rhea 24504, 24505; KEGG R07364; MetaNetX MNXR95227

2. Methionine transaminase (ARAT), EC 2.6.1.5, 2.6.1.57
   4-Methylthio-2-oxobutanoate + L-Glutamate ⇌ 2-Oxoglutarate + H+ + L-Methionine  (cytosol)
   Genes: k79_145_27
   Rhea 25796, 25797; KEGG R07396; MetaNetX MNXR95923

3. Methionine adenosyltransferase (METAT), EC 2.5.1.6
   ATP + H2O + L-Methionine → S-Adenosyl-L-methionine + Phosphate + Diphosphate  (cytosol)
   Genes: k79_131_33 or k79_16_35 or (k79_125_2 and k79_16_35)
   Rhea 21080, 21081; KEGG R00177; MetaNetX MNXR101407

4. Homocysteine S-methyltransferase (HCYSMT), EC 2.1.1.10
   S-Adenosyl-L-methionine + L-Homocysteine → S-Adenosyl-L-homocysteine + H+ + L-Methionine  (cytosol)
   Genes: k79_63_63
   Rhea 21820, 21821; KEGG R00650; MetaNetX MNXR100577

5. S-adenosylhomocysteine nucleosidase (AHCYSNS), EC 3.2.2.9
   S-Adenosyl-L-homocysteine + H2O → Adenine + S-Ribosyl-L-homocysteine  (cytosol)
   Genes: k79_126_12
   Rhea 17805, 17806; KEGG R00194; MetaNetX MNXR95625

6. S-ribosylhomocysteine cleavage enzyme (RHCCE), EC 4.4.1.21
   S-Ribosyl-L-homocysteine → 4,5-dihydroxy-2,3-pentanedione + L-Homocysteine  (cytosol)
   Genes: k79_156_38
   Rhea 17753, 17754; KEGG R01291; MetaNetX MNXR104026

7. 4,5-dihydroxy-2,3-pentanedione cyclization (spontaneous) (DHPTDCs2)
   4,5-dihydroxy-2,3-pentanedione → (2R,4S)-2-methyl-2,4-dihydroxydihydrofuran-3-one  (cytosol)
   Genes: none (spontaneous)
   Rhea 35155, 35156; MetaNetX MNXR97442

8. (2R,4S)-2-methyl-2,3,3,4-tetrahydroxytetrahydrofuran synthesis (spontaneous) (MTHTHFSs)
   H2O + (2R,4S)-2-methyl-2,4-dihydroxydihydrofuran-3-one → (2R,4S)-2-methyl-2,3,3,4-tetrahydroxytetrahydrofuran  (cytosol)
   Genes: none (spontaneous)
   Rhea 35159, 35160; MetaNetX MNXR101756

9. Adenosylhomocysteinase (AHCi), EC 3.3.1.1
   S-Adenosyl-L-homocysteine + H2O ⇌ Adenosine + L-Homocysteine  (cytosol)
   Genes: k79_126_12
   Rhea 21708, 21709; KEGG R00192; MetaNetX MNXR95492

10. Cystathionine beta synthase (CYSTS), EC 4.2.1.22
   L-Homocysteine + L-Serine → L-Cystathionine + H2O  (cytosol)
   Genes: k79_78_18
   Rhea 10112, 10113; KEGG R01290; MetaNetX MNXR97019

11. Cystathionine b-lyase (CYSTL), EC 4.4.1.8
   L-Cystathionine + H2O → L-Homocysteine + Ammonium + Pyruvate  (cytosol)
   Genes: k79_145_27
   Rhea 13965, 13966; KEGG R01286; MetaNetX MNXR96469

12. Methionine synthase (METS), EC 2.1.1.13
   5-Methyltetrahydrofolate + L-Homocysteine → H+ + L-Methionine + 5,6,7,8-Tetrahydrofolate  (cytosol)
   Rhea 11172, 11173; KEGG R00946; MetaNetX MNXR101481

13. MS_1
   L-Homocysteine + 5 Methyltetrahydropteroyltri L glutamate C25H36N8O12 ⇌ Tetrahydropteroyltri L glutamate C24H34N8O12 + L-Methionine  (cytosol)
   Genes: k79_53_13

14. L-methionine-S-oxide reductase (METSOXR1), EC 1.8.4.13, 1.8.4.14
   L-Methionine Sulfoxide + Reduced thioredoxin → H2O + L-Methionine + Oxidized thioredoxin  (cytosol)
   Genes: k79_132_56 or k79_135_9 or k79_16_30 or k79_92_164 or (k79_132_56 and k79_76_36) or (k79_132_56 and k79_92_164) or (k79_135_9 and k79_76_36) or (k79_135_9 and k79_92_164)
   KEGG R02025; MetaNetX MNXR101484

15. L-methionine-R-sulfoxide reductase (METSOXR2), EC 1.8.4.14
   L-methionine-R-sulfoxide + Reduced thioredoxin → H2O + L-Methionine + Oxidized thioredoxin  (cytosol)
   Genes: k79_132_56 or k79_135_9 or k79_16_30 or (k79_132_56 and k79_16_30) or (k79_132_56 and k79_76_36) or (k79_132_56 and k79_92_164) or (k79_135_9 and k79_16_30) or (k79_135_9 and k79_76_36) or (k79_135_9 and k79_92_164)
   KEGG R07608; MetaNetX MNXR138594

16. Homoserine O trans acetylase (HSERTA), EC 2.3.1.31
   Acetyl-CoA + L-Homoserine → O Acetyl L homoserine + CoA  (cytosol)
   Rhea 13701, 13702; KEGG R01776; MetaNetX MNXR100736

17. O acetylhomoserine  thiol  lyase (AHSERL), EC 2.5.1.49
   O Acetyl L homoserine + Methanethiol → Acetate + H+ + L-Methionine  (cytosol)
   Genes: k79_78_18
   Rhea 10048, 10049; KEGG R00651; MetaNetX MNXR95634